Folate biosynthesis in Chlamydia pneumoniae TW-183
Subsystem of 182082.4 (emmamglass/ProbioticsAndWomensHealth), a genome-scale metabolic model of Chlamydia pneumoniae TW-183. It holds 9 reactions and 4 genes.
The model file names no subsystems; reactions are grouped by the subsystem or pathway that their identifiers have in BiGG, VMH, KEGG or MetaCyc, so a group may be only a fragment of its pathway.
Identifiers like fhw:RN87_10640 are KEGG genes, often of other species, which seem to stand in for this genome's matching genes.

1. Gtp 8,9-Hydrolase, EC 3.5.4.16
   H2O + GTP → Formamidopyrimidine nucleoside triphosphate + H+  (cytosol)
   Genes: fhw:RN87_10640

2. Formamidopyrimidine Nucleoside Triphosphate Amidohydrolase, EC 3.5.4.16
   H2O + Formamidopyrimidine nucleoside triphosphate ⇌ 2,5-Diaminopyrimidine nucleoside triphosphate + Formate + H+  (cytosol)
   Genes: fhw:RN87_10640

3. 2,5-Diaminopyrimidine Nucleoside Triphosphate Mutase, EC 3.5.4.16
   2,5-Diaminopyrimidine nucleoside triphosphate ⇌ 2,5-Diamino-6-(5'-triphosphoryl-3',4'-trihydroxy-2'-oxopentyl)- amino-4-oxopyrimidine  (cytosol)
   Genes: fhw:RN87_10640

4. 2-Amino-4-Hydroxy-6-(Erythro-1,2,3-Trihydroxypropyl) Dihydropteridine Triphosphate Hydrolase, EC 3.5.4.16
   2,5-Diamino-6-(5'-triphosphoryl-3',4'-trihydroxy-2'-oxopentyl)- amino-4-oxopyrimidine → 7,8-Dihydroneopterin 3'-triphosphate + H2O  (cytosol)
   Genes: fhw:RN87_10640

5. Dihydroneopterin Aldolase, EC 4.1.2.25
   Dihydroneopterin ⇌ Glycolaldehyde + 6-hydroxymethyl dihydropterin  (cytosol)
   Genes: cpn:CPn0757

6. 2-amino-4-hydroxy-6-hydroxymethyldihydropteridine diphosphokinase, EC 2.7.6.3
   6-hydroxymethyl dihydropterin + ATP ⇌ 2-Amino-4-hydroxy-6-hydroxymethyl-7-8-dihydropteridinediphosphate + AMP + 2 H+  (cytosol)
   Genes: cpn:CPn0758

7. (2-amino-4-hydroxy-7,8-dihydropteridin-6-yl)methyl-diphosphate:4-aminobenzoate 2-amino-4-hydroxydihydropteridine-6-methenyltransferase, EC 2.5.1.15
   ABEE + 2-Amino-4-hydroxy-6-hydroxymethyl-7-8-dihydropteridinediphosphate → PPi + Dihydropteroate  (cytosol)
   Genes: cpn:CPn0758

8. 7,8-dihydrofolate synthetase, EC 6.3.2.12, 6.3.2.17
   Dihydropteroate + ATP + L-Glutamate → Dihydrofolate + ADP + Phosphate + H+  (cytosol)
   Genes: cpn:CPn0760

9. 2-Amino-4-hydroxy-6-hydroxymethyl-7,8-dihydropteridine:4-, EC 2.5.1.15
   ABEE + 6-hydroxymethyl dihydropterin ⇌ H2O + Dihydropteroate  (cytosol)
   Genes: cpn:CPn0758